One subsystem of iAH991 (opencobra/cobratoolbox), a genome-scale metabolic model of Bacteroides thetaiotaomicron VPI-5482: 17 reactions and 18 genes.

reaction | equation | compartment | EC | gene rule | PMID
Choline sulfate sulfohydrolase | H2O + Choline sulfate -> H+ + Choline + Sulfate | cytosol | 3.1.6.6 | BT_1918 or BT_3349 | -
glycerate dehydrogenase | H+ + NADH + Hydroxypyruvate <-> NAD+ + (R)-Glycerate | cytosol | - | BT_1207 | -
glycerate kinase | ATP(4-) + (R)-Glycerate -> H+ + ADP + 3-Phospho-D-glycerate | cytosol | 2.7.1.31 | BT_1437 | -
3-Phospho-D-glycerateNAD+ 2-oxidoreductase | NAD+ + 3-Phospho-D-glycerate <-> H+ + NADH + 3-Phosphohydroxypyruvate | cytosol | - | BT_1152 or BT_1207 | -
3-Phosphoserine2-oxoglutarate aminotransferase | 2-Oxoglutarate + O-Phospho-L-serine <-> L-Glutamate + 3-Phosphohydroxypyruvate | cytosol | - | BT_1153 | -
homoserine dehydrogenase (NADH), irreversible | H+ + NADH + L-Aspartate 4-semialdehyde -> NAD+ + L-Homoserine | cytosol | - | BT_2403 | -
homoserine dehydrogenase (NADPH), irreversible | H+ + NADPH + L-Aspartate 4-semialdehyde -> NADP+ + L-Homoserine | cytosol | - | BT_2403 | -
phosphoserine phosphatase (L-serine) | H2O + O-Phospho-L-serine -> phosphate + L-Serine | cytosol | 3.1.3.3 | BT_0832 | -
glycine hydroxymethyltransferase, reversible | 5,6,7,8-Tetrahydrofolate + L-Serine <-> H2O + Glycine + 5,10-Methylenetetrahydrofolate | cytosol | 2.1.2.1 | BT_0738 | -
glycine-cleavage complex | H+ + Glycine + Lipoylprotein -> CO2 + S-Aminomethyldihydrolipoylprotein | cytosol | 1.4.4.2 | BT_1147 | -
glycine cleavage complex | 5,6,7,8-Tetrahydrofolate + S-Aminomethyldihydrolipoylprotein -> Ammonium + Dihydrolipolprotein + 5,10-Methylenetetrahydrofolate | cytosol | 2.1.2.10 | BT_2519 and BT_4584 | -
glycine-cleavage complex | NAD+ + Dihydrolipolprotein -> H+ + NADH + Lipoylprotein | cytosol | 1.8.1.4 | BT_2519 or BT_3186 or (BT_1147 and BT_2519) | -
glycine C-acetyltransferase | Acetyl-CoA + Glycine <-> CoA + L-2-Amino-3-oxobutanoate | cytosol | 2.3.1.29, 2.3.1.37 | BT_1371 | -
Threonine Aldolase | L-Threonine <-> Acetaldehyde + Glycine | cytosol | - | BT_1815 | -
L-serine deaminase | L-Serine -> pyruvate + Ammonium | cytosol | 4.3.1.15, 4.3.1.17, 4.3.1.19 | BT_4678 | -
threonine synthase | H2O + O-Phospho-L-homoserine -> phosphate + L-Threonine | cytosol | 4.2.3.1 | BT_2401 | -
L-threonine dehydrogenase | NAD+ + L-Threonine -> H+ + NADH + L-2-Amino-3-oxobutanoate | cytosol | 1.1.1.103 | BT_1370 | -

Subsystem: Glycine, Serine, and Threonine Metabolism